MUC-GLYCAN DEG in an organism or community that the file does not name
Subsystem of BV (cumbof/muODE), a genome-scale metabolic model of an organism or community that the file does not name. It holds 77 reactions and 43 genes.

reaction | equation | compartment | EC | gene rule | PMID
rxn00016_c0: chitobiose N-acetylglucosaminohydrolase | H2O + Chitobiose → 2 N-Acetyl-D-glucosamine | cytosol | 3.2.1.52 | CP000139_1_1216 or CP000139_1_2225 or CP000139_1_3278 or CP000139_1_4163 or CP000139_1_4165 or CP000139_1_551 or CP000139_1_89 | -
rxn00819_c0: Galactosylglycerol galactohydrolase | H2O + Galactosylglycerol → Glycerol + Galactose | cytosol | 3.2.1.22 | CP000139_1_1015 or CP000139_1_109 or CP000139_1_1141 or CP000139_1_123 or CP000139_1_140 or CP000139_1_1404 or CP000139_1_219 or CP000139_1_2298 or CP000139_1_635 or CP000139_1_656 or CP000139_1_751 or CP000139_1_764 | -
rxn00890_c0: 3-O-alpha-D-Galactosyl-1D-myo-inositol galactohydrolase | H2O + Galactinol → Galactose + L-Inositol | cytosol | 3.2.1.22 | CP000139_1_1015 or CP000139_1_109 or CP000139_1_1141 or CP000139_1_123 or CP000139_1_140 or CP000139_1_1404 or CP000139_1_219 or CP000139_1_2298 or CP000139_1_635 or CP000139_1_656 or CP000139_1_751 or CP000139_1_764 | -
rxn00977_c0: Epimelibiose galactohydrolase | H2O + Epimelibiose → Galactose + D-Mannose | cytosol | 3.2.1.22 | CP000139_1_1015 or CP000139_1_109 or CP000139_1_1141 or CP000139_1_123 or CP000139_1_140 or CP000139_1_1404 or CP000139_1_219 or CP000139_1_2298 or CP000139_1_635 or CP000139_1_656 or CP000139_1_751 or CP000139_1_764 | -
rxn01228_c0: glycosyl hydrolase family 35 protein | H2O + Lactose-6-phosphate → Phosphate + LACT | cytosol | 3.2.1.23 | CP000139_1_1008 or CP000139_1_1170 or CP000139_1_1387 or CP000139_1_1800 or CP000139_1_185 or CP000139_1_2175 or CP000139_1_2184 or CP000139_1_2723 or CP000139_1_2724 or CP000139_1_2940 or CP000139_1_312 or CP000139_1_404 or CP000139_1_406 or CP000139_1_4161 or CP000139_1_508 or CP000139_1_550 or CP000139_1_622 | -
rxn00816_c0: Lactose galactohydrolase | H2O + LACT → D-Glucose + Galactose | cytosol | 3.2.1.108 | CP000139_1_1008 or CP000139_1_1170 or CP000139_1_1387 or CP000139_1_185 or CP000139_1_2175 or CP000139_1_2184 or CP000139_1_2723 or CP000139_1_2724 or CP000139_1_312 or CP000139_1_404 or CP000139_1_508 or CP000139_1_550 or CP000139_1_622 | -
rxn15230_c0: Lactose galactohydrolase | H2O + LACT → Galactose + ALPHA-D-GLUCOSE | cytosol | 3.2.1.108 | CP000139_1_1008 or CP000139_1_1170 or CP000139_1_1387 or CP000139_1_185 or CP000139_1_2175 or CP000139_1_2184 or CP000139_1_2723 or CP000139_1_2724 or CP000139_1_312 or CP000139_1_404 or CP000139_1_508 or CP000139_1_550 or CP000139_1_622 | -
rxn02093_c0: Melibiitol galactohydrolase | H2O + Melibiitol → Galactose + Sorbitol | cytosol | 3.2.1.22 | CP000139_1_1015 or CP000139_1_109 or CP000139_1_1141 or CP000139_1_123 or CP000139_1_140 or CP000139_1_1404 or CP000139_1_219 or CP000139_1_2298 or CP000139_1_635 or CP000139_1_656 or CP000139_1_751 or CP000139_1_764 | -
rxn02492_c0: D-Galactosyl-D-galactosyl-D-glucosyl-N-acylsphingosine | H2O + D-Galactosyl-D-galactosyl-D-glucosyl-N-acylsphingosine → Galactose + LacCer | cytosol | 3.2.1.22 | CP000139_1_1015 or CP000139_1_109 or CP000139_1_1141 or CP000139_1_123 or CP000139_1_140 or CP000139_1_1404 or CP000139_1_219 or CP000139_1_2298 or CP000139_1_635 or CP000139_1_656 or CP000139_1_751 or CP000139_1_764 | -
rxn02409_c0: beta-D-Galactosyl-1,4-beta-D-glucosylceramide galactohydrolase | H2O + LacCer → beta D-Galactose + Glucocerebroside | cytosol | 3.2.1.23 | CP000139_1_1008 or CP000139_1_1170 or CP000139_1_1387 or CP000139_1_1800 or CP000139_1_185 or CP000139_1_2175 or CP000139_1_2184 or CP000139_1_2723 or CP000139_1_2724 or CP000139_1_2940 or CP000139_1_312 or CP000139_1_404 or CP000139_1_406 or CP000139_1_4161 or CP000139_1_508 or CP000139_1_550 or CP000139_1_622 | -
rxn11567_c0: beta-D-Galactosyl-1,4-beta-D-glucosylceramide galactohydrolase | H2O + LacCer → Galactose + Glucocerebroside | cytosol | 3.2.1.23 | CP000139_1_1008 or CP000139_1_1170 or CP000139_1_1387 or CP000139_1_1800 or CP000139_1_185 or CP000139_1_2175 or CP000139_1_2184 or CP000139_1_2723 or CP000139_1_2724 or CP000139_1_2940 or CP000139_1_312 or CP000139_1_404 or CP000139_1_406 or CP000139_1_4161 or CP000139_1_508 or CP000139_1_550 or CP000139_1_622 | -
rxn15402_c0: R06099 | H2O + LacCer → Glucocerebroside + alpha-D-Galactose | cytosol | 3.2.1.23 | CP000139_1_1008 or CP000139_1_1170 or CP000139_1_1387 or CP000139_1_1800 or CP000139_1_185 or CP000139_1_2175 or CP000139_1_2184 or CP000139_1_2723 or CP000139_1_2724 or CP000139_1_2940 or CP000139_1_312 or CP000139_1_404 or CP000139_1_406 or CP000139_1_4161 or CP000139_1_508 or CP000139_1_550 or CP000139_1_622 | -
rxn02596_c0: a-galactosidase (stachyose) | H2O + Stachyose → Galactose + Melitose | cytosol | 3.2.1.22 | CP000139_1_1015 or CP000139_1_109 or CP000139_1_1141 or CP000139_1_123 or CP000139_1_140 or CP000139_1_1404 or CP000139_1_219 or CP000139_1_2298 or CP000139_1_635 or CP000139_1_656 or CP000139_1_751 or CP000139_1_764 | -
rxn00818_c0: Raffinose galactohydrolase | H2O + Melitose → Sucrose + Galactose | cytosol | 3.2.1.22 | CP000139_1_1015 or CP000139_1_109 or CP000139_1_1141 or CP000139_1_123 or CP000139_1_140 or CP000139_1_1404 or CP000139_1_219 or CP000139_1_2298 or CP000139_1_635 or CP000139_1_656 or CP000139_1_751 or CP000139_1_764 | -
rxn15140_c0: Raffinose galactohydrolase | H2O + Melitose → Sucrose + beta D-Galactose | cytosol | 3.2.1.22 | CP000139_1_1015 or CP000139_1_109 or CP000139_1_1141 or CP000139_1_123 or CP000139_1_140 or CP000139_1_1404 or CP000139_1_219 or CP000139_1_2298 or CP000139_1_635 or CP000139_1_656 or CP000139_1_751 or CP000139_1_764 | -
rxn15141_c0: Raffinose galactohydrolase | H2O + Melitose → Sucrose + alpha-D-Galactose | cytosol | 3.2.1.22 | CP000139_1_1015 or CP000139_1_109 or CP000139_1_1141 or CP000139_1_123 or CP000139_1_140 or CP000139_1_1404 or CP000139_1_219 or CP000139_1_2298 or CP000139_1_635 or CP000139_1_656 or CP000139_1_751 or CP000139_1_764 | -
rxn02821_c0: Acylneuraminyl hydrolase | H2O + GM4 → Neu5Ac + Cerebroside | cytosol | 3.2.1.18 | CP000139_1_4170 | -
rxn02822_c0: alpha-galactosidase, putative / melibiase, putative / alpha-D-galactoside galactohydrolase, putative | H2O + Digalactosylceramide ⇌ Cerebroside + Galactose | cytosol | 3.2.1.22 | CP000139_1_1015 or CP000139_1_109 or CP000139_1_1141 or CP000139_1_123 or CP000139_1_140 or CP000139_1_1404 or CP000139_1_219 or CP000139_1_2298 or CP000139_1_635 or CP000139_1_656 or CP000139_1_751 or CP000139_1_764 | -
rxn06701_c0: alpha-galactosidase, putative / melibiase, putative / alpha-D-galactoside galactohydrolase, putative | H2O + DGDG ⇌ Galactose + MGDG | cytosol | 3.2.1.22 | CP000139_1_1015 or CP000139_1_109 or CP000139_1_1141 or CP000139_1_123 or CP000139_1_140 or CP000139_1_1404 or CP000139_1_219 or CP000139_1_2298 or CP000139_1_635 or CP000139_1_656 or CP000139_1_751 or CP000139_1_764 | -
rxn06751_c0: glycosyl hydrolase family 35 protein | H2O + GM1 ⇌ Galactose + GM2 | cytosol | 3.2.1.23 | CP000139_1_1008 or CP000139_1_1170 or CP000139_1_1387 or CP000139_1_1800 or CP000139_1_185 or CP000139_1_2175 or CP000139_1_2184 or CP000139_1_2723 or CP000139_1_2724 or CP000139_1_2940 or CP000139_1_312 or CP000139_1_404 or CP000139_1_406 or CP000139_1_4161 or CP000139_1_508 or CP000139_1_550 or CP000139_1_622 | -
rxn06737_c0: N-Acetyl-D-galactosaminyl-(N-acetylneuraminyl)-D-galactosyl-D- glucosylceramide N-acetylhexosaminohydrolase | H2O + GM2 → N-Acetyl-D-chondrosamine + GM3 | cytosol | 3.2.1.52 | CP000139_1_1216 or CP000139_1_2225 or CP000139_1_3278 or CP000139_1_4163 or CP000139_1_4165 or CP000139_1_551 or CP000139_1_89 | -
rxn06394_c0: rxn06394 | H2O + GM3 → Neu5Ac + LacCer | cytosol | 3.2.1.18 | CP000139_1_4170 | -
rxn15404_c0: R03491 | H2O + GM3 → LacCer + 5-acetamido-3,5-dideoxy-D-glycero-alpha-D-galacto-non-2-ulopyranosonate | cytosol | 3.2.1.18 | CP000139_1_4170 | -
rxn15405_c0: R03491 | H2O + GM3 → LacCer + 5-acetamido-3,5-dideoxy-D-glycero-beta-D-galacto-non-2-ulopyranosonate | cytosol | 3.2.1.18 | CP000139_1_4170 | -
rxn06752_c0: rxn06752 | H2O + GM2 → Neu5Ac + GA2 | cytosol | 3.2.1.18 | CP000139_1_4170 | -
rxn02495_c0: beta-D-Galactosyl-1,4-beta-D-glucosylceramide N-acetylhexosaminohydrolase | H2O + GA2 → LacCer + N-Acetyl-D-chondrosamine | cytosol | 3.2.1.52 | CP000139_1_1216 or CP000139_1_2225 or CP000139_1_3278 or CP000139_1_4163 or CP000139_1_4165 or CP000139_1_551 or CP000139_1_89 | -
rxn15406_c0: beta-D-Galactosyl-1,4-beta-D-glucosylceramide N-acetylhexosaminohydrolase | H2O + GA2 → LacCer + N-Acetyl-beta-D-galactosamine | cytosol | 3.2.1.52 | CP000139_1_1216 or CP000139_1_2225 or CP000139_1_3278 or CP000139_1_4163 or CP000139_1_4165 or CP000139_1_551 or CP000139_1_89 | -
rxn15478_c0: N-Acetyl-D-galactosaminyl-(N-acetylneuraminyl)-D-galactosyl-D- glucosylceramide N-acetylhexosaminohydrolase | H2O + GM2 → GM3 + N-Acetyl-beta-D-galactosamine | cytosol | 3.2.1.52 | CP000139_1_1216 or CP000139_1_2225 or CP000139_1_3278 or CP000139_1_4163 or CP000139_1_4165 or CP000139_1_551 or CP000139_1_89 | -
rxn15485_c0: R04634 | H2O + GM2 → GA2 + 5-acetamido-3,5-dideoxy-D-glycero-alpha-D-galacto-non-2-ulopyranosonate | cytosol | 3.2.1.18 | CP000139_1_4170 | -
rxn15486_c0: R04634 | H2O + GM2 → GA2 + 5-acetamido-3,5-dideoxy-D-glycero-beta-D-galacto-non-2-ulopyranosonate | cytosol | 3.2.1.18 | CP000139_1_4170 | -
rxn02922_c0: Trihexosylceramide N-acetylhexosaminohydrolase | H2O + Globoside → N-Acetyl-D-chondrosamine + Trihexosylceramide | cytosol | 3.2.1.52 | CP000139_1_1216 or CP000139_1_2225 or CP000139_1_3278 or CP000139_1_4163 or CP000139_1_4165 or CP000139_1_551 or CP000139_1_89 | -
rxn03121_c0: peptide-D-galactosyl-N-acetyl-alpha-D-galactosaminyl-L-serine D-galactosyl-N-acetyl-galactosaminohydrolase | H2O + D-Galactosyl-3-(N-acetyl-beta-D-galactosaminyl)-L-serine → L-Serine + D-Galactosyl-3-N-acetyl-beta-D-galactosamine | cytosol | 3.2.1.97 | CP000139_1_962 | -
rxn03273_c0: 3-Ketolactose galactohydrolase | H2O + 3-Ketolactose → beta-D-Glucose + 3-Keto-beta-D-galactose | cytosol | 3.2.1.23 | CP000139_1_1008 or CP000139_1_1170 or CP000139_1_1387 or CP000139_1_1800 or CP000139_1_185 or CP000139_1_2175 or CP000139_1_2184 or CP000139_1_2723 or CP000139_1_2724 or CP000139_1_2940 or CP000139_1_312 or CP000139_1_404 or CP000139_1_406 or CP000139_1_4161 or CP000139_1_508 or CP000139_1_550 or CP000139_1_622 | -
rxn03462_c0: Gal-beta1->3GalNAc-beta1->4Gal-beta1->4Glc-beta1->1'Cer galactohydrolase | H2O + GA1 → Galactose + GA2 | cytosol | 3.2.1.23 | CP000139_1_1008 or CP000139_1_1170 or CP000139_1_1387 or CP000139_1_1800 or CP000139_1_185 or CP000139_1_2175 or CP000139_1_2184 or CP000139_1_2723 or CP000139_1_2724 or CP000139_1_2940 or CP000139_1_312 or CP000139_1_404 or CP000139_1_406 or CP000139_1_4161 or CP000139_1_508 or CP000139_1_550 or CP000139_1_622 | -
rxn03465_c0: Acylneuraminyl hydrolase | H2O + GQ1 → Neu5Ac + GT1b | cytosol | 3.2.1.18 | CP000139_1_4170 | -
rxn03467_c0: rxn03467 | H2O + GT1b → Neu5Ac + GD1b | cytosol | 3.2.1.18 | CP000139_1_4170 | -
rxn15517_c0: R05117 | H2O + GT1b → GD1b + 5-acetamido-3,5-dideoxy-D-glycero-alpha-D-galacto-non-2-ulopyranosonate | cytosol | 3.2.1.18 | CP000139_1_4170 | -
rxn15518_c0: R05117 | H2O + GT1b → GD1b + 5-acetamido-3,5-dideoxy-D-glycero-beta-D-galacto-non-2-ulopyranosonate | cytosol | 3.2.1.18 | CP000139_1_4170 | -
rxn03838_c0: rxn03838 | H2O + Manninotriose → Galactose + Melibiose | cytosol | 3.2.1.22 | CP000139_1_1015 or CP000139_1_109 or CP000139_1_1141 or CP000139_1_123 or CP000139_1_140 or CP000139_1_1404 or CP000139_1_219 or CP000139_1_2298 or CP000139_1_635 or CP000139_1_656 or CP000139_1_751 or CP000139_1_764 | -
rxn00817_c0: melibiose galactohydrolase | H2O + Melibiose → D-Glucose + Galactose | cytosol | 3.2.1.22 | CP000139_1_1015 or CP000139_1_109 or CP000139_1_1141 or CP000139_1_123 or CP000139_1_140 or CP000139_1_1404 or CP000139_1_219 or CP000139_1_2298 or CP000139_1_635 or CP000139_1_656 or CP000139_1_751 or CP000139_1_764 | -
rxn15138_c0: alpha-D-galactosidase | H2O + Melibiose → beta-D-Glucose + alpha-D-Galactose | cytosol | 3.2.1.22 | CP000139_1_1015 or CP000139_1_109 or CP000139_1_1141 or CP000139_1_123 or CP000139_1_140 or CP000139_1_1404 or CP000139_1_219 or CP000139_1_2298 or CP000139_1_635 or CP000139_1_656 or CP000139_1_751 or CP000139_1_764 | -
rxn15139_c0: melibiose galactohydrolase | H2O + Melibiose → ALPHA-D-GLUCOSE + alpha-D-Galactose | cytosol | 3.2.1.22 | CP000139_1_1015 or CP000139_1_109 or CP000139_1_1141 or CP000139_1_123 or CP000139_1_140 or CP000139_1_1404 or CP000139_1_219 or CP000139_1_2298 or CP000139_1_635 or CP000139_1_656 or CP000139_1_751 or CP000139_1_764 | -
rxn06760_c0: rxn06760 | H2O + GD1a → Neu5Ac + GM1 | cytosol | 3.2.1.18 | CP000139_1_4170 | -
rxn11612_c0: D-Galactosyl-N-acetyl-D-galactosaminyl-(N-acetylneuraminyl)-D- galactosyl-D-glucosylceramide galactohydrolase | H2O + GM1 → Galactose + GM2 | cytosol | 3.2.1.23 | CP000139_1_1008 or CP000139_1_1170 or CP000139_1_1387 or CP000139_1_1800 or CP000139_1_185 or CP000139_1_2175 or CP000139_1_2184 or CP000139_1_2723 or CP000139_1_2724 or CP000139_1_2940 or CP000139_1_312 or CP000139_1_404 or CP000139_1_406 or CP000139_1_4161 or CP000139_1_508 or CP000139_1_550 or CP000139_1_622 | -
rxn15483_c0: D-Galactosyl-N-acetyl-D-galactosaminyl-(N-acetylneuraminyl)-D- galactosyl-D-glucosylceramide galactohydrolase | H2O + GM1 → beta D-Galactose + GM2 | cytosol | 3.2.1.23 | CP000139_1_1008 or CP000139_1_1170 or CP000139_1_1387 or CP000139_1_1800 or CP000139_1_185 or CP000139_1_2175 or CP000139_1_2184 or CP000139_1_2723 or CP000139_1_2724 or CP000139_1_2940 or CP000139_1_312 or CP000139_1_404 or CP000139_1_406 or CP000139_1_4161 or CP000139_1_508 or CP000139_1_550 or CP000139_1_622 | -
rxn15484_c0: D-Galactosyl-N-acetyl-D-galactosaminyl-(N-acetylneuraminyl)-D- galactosyl-D-glucosylceramide galactohydrolase | H2O + GM1 → GM2 + alpha-D-Galactose | cytosol | 3.2.1.23 | CP000139_1_1008 or CP000139_1_1170 or CP000139_1_1387 or CP000139_1_1800 or CP000139_1_185 or CP000139_1_2175 or CP000139_1_2184 or CP000139_1_2723 or CP000139_1_2724 or CP000139_1_2940 or CP000139_1_312 or CP000139_1_404 or CP000139_1_406 or CP000139_1_4161 or CP000139_1_508 or CP000139_1_550 or CP000139_1_622 | -
rxn11587_c0: Digalactosylceramide galactohydrolase | H2O + Digalactosylceramide → Galactose + Cerebroside | cytosol | 3.2.1.22 | CP000139_1_1015 or CP000139_1_109 or CP000139_1_1141 or CP000139_1_123 or CP000139_1_140 or CP000139_1_1404 or CP000139_1_219 or CP000139_1_2298 or CP000139_1_635 or CP000139_1_656 or CP000139_1_751 or CP000139_1_764 | -
rxn11609_c0: Digalactosyl-diacylglycerol galactohydrolase | H2O + DGDG → Galactose + MGDG | cytosol | 3.2.1.22 | CP000139_1_1015 or CP000139_1_109 or CP000139_1_1141 or CP000139_1_123 or CP000139_1_140 or CP000139_1_1404 or CP000139_1_219 or CP000139_1_2298 or CP000139_1_635 or CP000139_1_656 or CP000139_1_751 or CP000139_1_764 | -
rxn15005_c0: chitobiose N-acetylglucosaminohydrolase | H2O + Chitobiose → 2 N-Acetyl-beta-D-glucosamine | cytosol | 3.2.1.52 | CP000139_1_1216 or CP000139_1_2225 or CP000139_1_3278 or CP000139_1_4163 or CP000139_1_4165 or CP000139_1_551 or CP000139_1_89 | -
rxn15142_c0: Galactosylglycerol galactohydrolase | H2O + Galactosylglycerol → Glycerol + beta D-Galactose | cytosol | 3.2.1.22 | CP000139_1_1015 or CP000139_1_109 or CP000139_1_1141 or CP000139_1_123 or CP000139_1_140 or CP000139_1_1404 or CP000139_1_219 or CP000139_1_2298 or CP000139_1_635 or CP000139_1_656 or CP000139_1_751 or CP000139_1_764 | -
rxn15143_c0: Galactosylglycerol galactohydrolase | H2O + Galactosylglycerol → Glycerol + alpha-D-Galactose | cytosol | 3.2.1.22 | CP000139_1_1015 or CP000139_1_109 or CP000139_1_1141 or CP000139_1_123 or CP000139_1_140 or CP000139_1_1404 or CP000139_1_219 or CP000139_1_2298 or CP000139_1_635 or CP000139_1_656 or CP000139_1_751 or CP000139_1_764 | -
rxn15152_c0: 1-alpha-D-Galactosyl-myo-inositol galactohydrolase | H2O + Galactinol → L-Inositol + beta D-Galactose | cytosol | 3.2.1.22 | CP000139_1_1015 or CP000139_1_109 or CP000139_1_1141 or CP000139_1_123 or CP000139_1_140 or CP000139_1_1404 or CP000139_1_219 or CP000139_1_2298 or CP000139_1_635 or CP000139_1_656 or CP000139_1_751 or CP000139_1_764 | -
rxn15153_c0: 1-alpha-D-Galactosyl-myo-inositol galactohydrolase | H2O + Galactinol → L-Inositol + alpha-D-Galactose | cytosol | 3.2.1.22 | CP000139_1_1015 or CP000139_1_109 or CP000139_1_1141 or CP000139_1_123 or CP000139_1_140 or CP000139_1_1404 or CP000139_1_219 or CP000139_1_2298 or CP000139_1_635 or CP000139_1_656 or CP000139_1_751 or CP000139_1_764 | -
rxn15179_c0: Epimelibiose galactohydrolase | H2O + Epimelibiose → alpha-D-Galactose + ALPHA-D-MANNOSE | cytosol | 3.2.1.22 | CP000139_1_1015 or CP000139_1_109 or CP000139_1_1141 or CP000139_1_123 or CP000139_1_140 or CP000139_1_1404 or CP000139_1_219 or CP000139_1_2298 or CP000139_1_635 or CP000139_1_656 or CP000139_1_751 or CP000139_1_764 | -
rxn15379_c0: Melibiitol galactohydrolase | H2O + Melibiitol → Sorbitol + beta D-Galactose | cytosol | 3.2.1.22 | CP000139_1_1015 or CP000139_1_109 or CP000139_1_1141 or CP000139_1_123 or CP000139_1_140 or CP000139_1_1404 or CP000139_1_219 or CP000139_1_2298 or CP000139_1_635 or CP000139_1_656 or CP000139_1_751 or CP000139_1_764 | -
rxn15380_c0: Melibiitol galactohydrolase | H2O + Melibiitol → Sorbitol + alpha-D-Galactose | cytosol | 3.2.1.22 | CP000139_1_1015 or CP000139_1_109 or CP000139_1_1141 or CP000139_1_123 or CP000139_1_140 or CP000139_1_1404 or CP000139_1_219 or CP000139_1_2298 or CP000139_1_635 or CP000139_1_656 or CP000139_1_751 or CP000139_1_764 | -
rxn15417_c0: R03634 | H2O + Stachyose → Melitose + beta D-Galactose | cytosol | 3.2.1.22 | CP000139_1_1015 or CP000139_1_109 or CP000139_1_1141 or CP000139_1_123 or CP000139_1_140 or CP000139_1_1404 or CP000139_1_219 or CP000139_1_2298 or CP000139_1_635 or CP000139_1_656 or CP000139_1_751 or CP000139_1_764 | -
rxn15418_c0: R03634 | H2O + Stachyose → Melitose + alpha-D-Galactose | cytosol | 3.2.1.22 | CP000139_1_1015 or CP000139_1_109 or CP000139_1_1141 or CP000139_1_123 or CP000139_1_140 or CP000139_1_1404 or CP000139_1_219 or CP000139_1_2298 or CP000139_1_635 or CP000139_1_656 or CP000139_1_751 or CP000139_1_764 | -
rxn15442_c0: Acylneuraminyl hydrolase | H2O + GM4 → Cerebroside + 5-acetamido-3,5-dideoxy-D-glycero-alpha-D-galacto-non-2-ulopyranosonate | cytosol | 3.2.1.18 | CP000139_1_4170 | -
rxn15443_c0: Acylneuraminyl hydrolase | H2O + GM4 → Cerebroside + 5-acetamido-3,5-dideoxy-D-glycero-beta-D-galacto-non-2-ulopyranosonate | cytosol | 3.2.1.18 | CP000139_1_4170 | -
rxn15444_c0: Digalactosylceramide galactohydrolase | H2O + Digalactosylceramide → beta D-Galactose + Cerebroside | cytosol | 3.2.1.22 | CP000139_1_1015 or CP000139_1_109 or CP000139_1_1141 or CP000139_1_123 or CP000139_1_140 or CP000139_1_1404 or CP000139_1_219 or CP000139_1_2298 or CP000139_1_635 or CP000139_1_656 or CP000139_1_751 or CP000139_1_764 | -
rxn15445_c0: Digalactosylceramide galactohydrolase | H2O + Digalactosylceramide → Cerebroside + alpha-D-Galactose | cytosol | 3.2.1.22 | CP000139_1_1015 or CP000139_1_109 or CP000139_1_1141 or CP000139_1_123 or CP000139_1_140 or CP000139_1_1404 or CP000139_1_219 or CP000139_1_2298 or CP000139_1_635 or CP000139_1_656 or CP000139_1_751 or CP000139_1_764 | -
rxn15451_c0: Trihexosylceramide N-acetylhexosaminohydrolase | H2O + Globoside → Trihexosylceramide + N-Acetyl-beta-D-galactosamine | cytosol | 3.2.1.52 | CP000139_1_1216 or CP000139_1_2225 or CP000139_1_3278 or CP000139_1_4163 or CP000139_1_4165 or CP000139_1_551 or CP000139_1_89 | -
rxn15468_c0: Digalactosyl-diacylglycerol galactohydrolase | H2O + 2,3-Di-O-acyl-1-O-(6-O-alpha-D-galactosyl-beta-D-galactosyl)-D- glycerol → beta D-Galactose + MGDG | cytosol | 3.2.1.22 | CP000139_1_1015 or CP000139_1_109 or CP000139_1_1141 or CP000139_1_123 or CP000139_1_140 or CP000139_1_1404 or CP000139_1_219 or CP000139_1_2298 or CP000139_1_635 or CP000139_1_656 or CP000139_1_751 or CP000139_1_764 | -
rxn15469_c0: Digalactosyl-diacylglycerol galactohydrolase | H2O + 2,3-Di-O-acyl-1-O-(6-O-alpha-D-galactosyl-beta-D-galactosyl)-D- glycerol → MGDG + alpha-D-Galactose | cytosol | 3.2.1.22 | CP000139_1_1015 or CP000139_1_109 or CP000139_1_1141 or CP000139_1_123 or CP000139_1_140 or CP000139_1_1404 or CP000139_1_219 or CP000139_1_2298 or CP000139_1_635 or CP000139_1_656 or CP000139_1_751 or CP000139_1_764 | -
rxn15487_c0: R04650 | H2O + GD1a → GM1 + 5-acetamido-3,5-dideoxy-D-glycero-alpha-D-galacto-non-2-ulopyranosonate | cytosol | 3.2.1.18 | CP000139_1_4170 | -
rxn15488_c0: R04650 | H2O + GD1a → GM1 + 5-acetamido-3,5-dideoxy-D-glycero-beta-D-galacto-non-2-ulopyranosonate | cytosol | 3.2.1.18 | CP000139_1_4170 | -
rxn15513_c0: Gal-beta1->3GalNAc-beta1->4Gal-beta1->4Glc-beta1->1'Cer galactohydrolase | H2O + GA1 → beta D-Galactose + GA2 | cytosol | 3.2.1.23 | CP000139_1_1008 or CP000139_1_1170 or CP000139_1_1387 or CP000139_1_1800 or CP000139_1_185 or CP000139_1_2175 or CP000139_1_2184 or CP000139_1_2723 or CP000139_1_2724 or CP000139_1_2940 or CP000139_1_312 or CP000139_1_404 or CP000139_1_406 or CP000139_1_4161 or CP000139_1_508 or CP000139_1_550 or CP000139_1_622 | -
rxn15514_c0: Gal-beta1->3GalNAc-beta1->4Gal-beta1->4Glc-beta1->1'Cer galactohydrolase | H2O + GA1 → GA2 + alpha-D-Galactose | cytosol | 3.2.1.23 | CP000139_1_1008 or CP000139_1_1170 or CP000139_1_1387 or CP000139_1_1800 or CP000139_1_185 or CP000139_1_2175 or CP000139_1_2184 or CP000139_1_2723 or CP000139_1_2724 or CP000139_1_2940 or CP000139_1_312 or CP000139_1_404 or CP000139_1_406 or CP000139_1_4161 or CP000139_1_508 or CP000139_1_550 or CP000139_1_622 | -
rxn15515_c0: Acylneuraminyl hydrolase | H2O + GQ1 → GT1b + 5-acetamido-3,5-dideoxy-D-glycero-alpha-D-galacto-non-2-ulopyranosonate | cytosol | 3.2.1.18 | CP000139_1_4170 | -
rxn15516_c0: Acylneuraminyl hydrolase | H2O + GQ1 → GT1b + 5-acetamido-3,5-dideoxy-D-glycero-beta-D-galacto-non-2-ulopyranosonate | cytosol | 3.2.1.18 | CP000139_1_4170 | -
rxn15541_c0: R05549 | H2O + Manninotriose → Melibiose + alpha-D-Galactose | cytosol | 3.2.1.22 | CP000139_1_1015 or CP000139_1_109 or CP000139_1_1141 or CP000139_1_123 or CP000139_1_140 or CP000139_1_1404 or CP000139_1_219 or CP000139_1_2298 or CP000139_1_635 or CP000139_1_656 or CP000139_1_751 or CP000139_1_764 | -
rxn90027_c0: N-acetylglucosaminidase, extracellular | H2O + N-Acetyl-beta-D-glucosaminyl-1,6-(N-acetyl-beta-D-glucosaminyl-1,3)- N-acetyl-D-galactosaminyl-R → N-Acetyl-D-glucosamine + N-Acetyl-beta-D-glucosaminyl-1,3-N-acetyl-D-galactosaminyl-R | extracellular space | 3.2.1.49 | CP000139_1_110 or CP000139_1_2060 or CP000139_1_353 or CP000139_1_626 or CP000139_1_963 | -
rxn90026_c0: N-acetylglucosaminidase, extracellular | H2O + N-Acetyl-beta-D-glucosaminyl-1,3-N-acetyl-D-galactosaminyl-R → N-Acetyl-D-glucosamine + -[GalNAc(alpha1->O)]Ser- | extracellular space | 3.2.1.49 | CP000139_1_110 or CP000139_1_2060 or CP000139_1_353 or CP000139_1_626 or CP000139_1_963 | -
rxn90028_c0: N-acetylglucosaminidase, extracellular | H2O + -[GalNAc(alpha1->O)]Ser- → N-Acetyl-D-chondrosamine + Protein-Linked Serine Or Threonine Residue (O-Glycosylation Site)-e0 | extracellular space | 3.2.1.49 | CP000139_1_110 or CP000139_1_2060 or CP000139_1_353 or CP000139_1_626 or CP000139_1_963 | -
rxn90134_c0: 3’-Sialyllactose hydrolase | H2O + 3'-sialyllactose-c0 → LACT + Neu5Ac | cytosol | 3.2.1.18 | CP000139_1_4170 | -
rxn90135_c0: 6’-Sialyllactose hydrolase | H2O + 6'-sialyllactose-c0 → LACT + Neu5Ac | cytosol | 3.2.1.18 | CP000139_1_4170 | -